Transport, extracellular in Mus musculus (part 17 of 39)
Subsystem of Post-synaptic neuron GSMM (SchroederLabWSU/ecMMU1868-TPS), a genome-scale metabolic model of Mus musculus. It holds 6163 reactions and 291 genes.

2216. Resistance-Nodulation-Cell Division (RND) TCDB:2.A.60.1.14
   Glutathionyl-Leuc4 [cytoplasm] + Bicarbonate [cytoplasm] + 956.418 prot_Q99K89 [cytoplasm] + 3,3,5-Triiodo-L-Thyronine [extracellular] => Glutathionyl-Leuc4 [extracellular] + Bicarbonate [extracellular] + 3,3,5-Triiodo-L-Thyronine [cytoplasm]
   Genes: Slco1a5
   MetaNetX MNXR106106

2217. T3 transport via facilitated diffusion (reversible)
   35.7649 prot_O70324 [cytoplasm] + 3,3,5-Triiodo-L-Thyronine [cytoplasm] => 3,3,5-Triiodo-L-Thyronine [extracellular]
   Genes: Slc16a2
   MetaNetX MNXR104939

2218. T3 transport via facilitated diffusion
   35.7649 prot_O70324 [cytoplasm] + 3,3,5-Triiodo-L-Thyronine [extracellular] => 3,3,5-Triiodo-L-Thyronine [cytoplasm]
   Genes: Slc16a2
   MetaNetX MNXR104939

2219. Resistance-Nodulation-Cell Division (RND) TCDB:2.A.60.1.14
   1-(S-Glutathionyl)-2,4-Dinitrobenzene [cytoplasm] + Bicarbonate [cytoplasm] + 0.567566 prot_Q99K89 [cytoplasm] + 3,3,5-Triiodo-L-Thyronine [extracellular] => 1-(S-Glutathionyl)-2,4-Dinitrobenzene [extracellular] + Bicarbonate [extracellular] + 3,3,5-Triiodo-L-Thyronine [cytoplasm]
   Genes: Slco1a5
   MetaNetX MNXR106107

2220. Resistance-Nodulation-Cell Division (RND) TCDB:2.A.60.1.14
   S-Glutathionyl-Ethacrynic-Acid [cytoplasm] + Bicarbonate [cytoplasm] + 956.418 prot_Q99K89 [cytoplasm] + 3,3,5-Triiodo-L-Thyronine [extracellular] => S-Glutathionyl-Ethacrynic-Acid [extracellular] + Bicarbonate [extracellular] + 3,3,5-Triiodo-L-Thyronine [cytoplasm]
   Genes: Slco1a5
   MetaNetX MNXR106108

2221. Resistance-Nodulation-Cell Division (RND) TCDB:2.A.60.1.14
   Glutathionyl-Leuc4 [cytoplasm] + Bicarbonate [cytoplasm] + Prostaglandin E2 [extracellular] + 478.209 prot_Q99K89 [cytoplasm] => Glutathionyl-Leuc4 [extracellular] + Bicarbonate [extracellular] + Prostaglandin E2 [cytoplasm]
   Genes: Slco1a5
   MetaNetX MNXR106112

2222. Prostaglandin uniport (reversible)
   Prostaglandin E2 [cytoplasm] + 7.55223 prot_O70577 [cytoplasm] => Prostaglandin E2 [extracellular]
   Genes: Slc22a2
   MetaNetX MNXR103202

2223. Prostaglandin uniport
   Prostaglandin E2 [extracellular] + 7.55223 prot_O70577 [cytoplasm] => Prostaglandin E2 [cytoplasm]
   Genes: Slc22a2
   MetaNetX MNXR103202

2224. Prostaglandin uniport (reversible)
   Prostaglandin E2 [cytoplasm] + 26.4051 prot_A0A3B2WB35 [cytoplasm] => Prostaglandin E2 [extracellular]
   Genes: Slc22a1
   MetaNetX MNXR103202

2225. Prostaglandin uniport
   Prostaglandin E2 [extracellular] + 26.4051 prot_A0A3B2WB35 [cytoplasm] => Prostaglandin E2 [cytoplasm]
   Genes: Slc22a1
   MetaNetX MNXR103202

2226. Prostaglandine E2 transport (ATP-dependent)
   Adenosine Triphosphate [cytoplasm] + Water [cytoplasm] + Prostaglandin E2 [cytoplasm] + 119.152 prot_E9Q236 [cytoplasm] => Adenosine Diphosphate [cytoplasm] + Proton [cytoplasm] + Orthophosphate [cytoplasm] + Prostaglandin E2 [extracellular]
   Genes: Abcc4
   MetaNetX MNXR103203

2227. Resistance-Nodulation-Cell Division (RND) TCDB:2.A.60.1.14
   1-(S-Glutathionyl)-2,4-Dinitrobenzene [cytoplasm] + Bicarbonate [cytoplasm] + Prostaglandin E2 [extracellular] + 0.567566 prot_Q99K89 [cytoplasm] => 1-(S-Glutathionyl)-2,4-Dinitrobenzene [extracellular] + Bicarbonate [extracellular] + Prostaglandin E2 [cytoplasm]
   Genes: Slco1a5
   MetaNetX MNXR106113

2228. Resistance-Nodulation-Cell Division (RND) TCDB:2.A.60.1.14
   S-Glutathionyl-Ethacrynic-Acid [cytoplasm] + Bicarbonate [cytoplasm] + Prostaglandin E2 [extracellular] + 478.209 prot_Q99K89 [cytoplasm] => S-Glutathionyl-Ethacrynic-Acid [extracellular] + Bicarbonate [extracellular] + Prostaglandin E2 [cytoplasm]
   Genes: Slco1a5
   MetaNetX MNXR106114

2229. Resistance-Nodulation-Cell Division (RND) TCDB:2.A.60.1.5
   S-Glutathionyl-Ethacrynic-Acid [cytoplasm] + Arachidonate [extracellular] + Bicarbonate [cytoplasm] + 0.0187648 prot_Q8BZU3 [cytoplasm] => S-Glutathionyl-Ethacrynic-Acid [extracellular] + Arachidonate [cytoplasm] + Bicarbonate [extracellular]
   Genes: Slco2b1
   MetaNetX MNXR106117

2230. Resistance-Nodulation-Cell Division (RND) TCDB:2.A.60.1.5
   Glutathionyl-Leuc4 [cytoplasm] + Bicarbonate [cytoplasm] + Leukotriene C4 [extracellular] + 0.0119495 prot_Q8BZU3 [cytoplasm] => Glutathionyl-Leuc4 [extracellular] + Bicarbonate [extracellular] + Leukotriene C4 [cytoplasm]
   Genes: Slco2b1
   MetaNetX MNXR106118

2231. Organic anion transporter 5 Utilized transport (reversible)
   Leukotriene C4 [cytoplasm] + 1.08301 prot_Q76M72 [cytoplasm] => Leukotriene C4 [extracellular]
   Genes: Slc22a27
   MetaNetX MNXR106233

2232. Leukotriene Transport by ABCa8
   Adenosine Triphosphate [cytoplasm] + Water [cytoplasm] + Leukotriene C4 [extracellular] + 13.6122 prot_Q8K440 [cytoplasm] => Adenosine Diphosphate [cytoplasm] + Proton [cytoplasm] + Leukotriene C4 [cytoplasm] + Orthophosphate [cytoplasm]
   Genes: Abca8b

2233. Organic anion transporter 5 Utilized transport (reversible)
   Leukotriene C4 [cytoplasm] + 2.08634 prot_Q8VCA0 [cytoplasm] => Leukotriene C4 [extracellular]
   Genes: Slc22a19
   MetaNetX MNXR106233

2234. Resistance-Nodulation-Cell Division (RND) TCDB:2.A.60.1.5
   1-(S-Glutathionyl)-2,4-Dinitrobenzene [cytoplasm] + Bicarbonate [cytoplasm] + Leukotriene C4 [extracellular] + 0.0090418 prot_Q8BZU3 [cytoplasm] => 1-(S-Glutathionyl)-2,4-Dinitrobenzene [extracellular] + Bicarbonate [extracellular] + Leukotriene C4 [cytoplasm]
   Genes: Slco2b1
   MetaNetX MNXR106119

2235. Organic anion transporter 5 Utilized transport (reversible)
   Leukotriene C4 [cytoplasm] + 4.39068 prot_Q8VDE6 [cytoplasm] => Leukotriene C4 [extracellular]
   Genes: Slc22a26
   MetaNetX MNXR106233

2236. Resistance-Nodulation-Cell Division (RND) TCDB:2.A.60.1.5
   S-Glutathionyl-Ethacrynic-Acid [cytoplasm] + Bicarbonate [cytoplasm] + Leukotriene C4 [extracellular] + 0.0119495 prot_Q8BZU3 [cytoplasm] => S-Glutathionyl-Ethacrynic-Acid [extracellular] + Bicarbonate [extracellular] + Leukotriene C4 [cytoplasm]
   Genes: Slco2b1
   MetaNetX MNXR106120

2237. Organic anion transporter 5 Utilized transport (reversible)
   Leukotriene C4 [cytoplasm] + 0.458601 prot_A0JNU1 [cytoplasm] => Leukotriene C4 [extracellular]
   Genes: Slc22a29
   MetaNetX MNXR106233

2238. Organic anion transporter 5 Utilized transport
   Leukotriene C4 [extracellular] + 1.08301 prot_Q76M72 [cytoplasm] => Leukotriene C4 [cytoplasm]
   Genes: Slc22a27
   MetaNetX MNXR106233

2239. Organic anion transporter 5 Utilized transport (reversible)
   Leukotriene C4 [cytoplasm] + 0.871631 prot_Q810T7 [cytoplasm] => Leukotriene C4 [extracellular]
   Genes: Slc22a30
   MetaNetX MNXR106233

2240. Organic anion transporter 5 Utilized transport
   Leukotriene C4 [extracellular] + 2.08634 prot_Q8VCA0 [cytoplasm] => Leukotriene C4 [cytoplasm]
   Genes: Slc22a19
   MetaNetX MNXR106233

2241. Organic anion transporter 5 Utilized transport (reversible)
   Leukotriene C4 [cytoplasm] + 0.388473 prot_Q8BWE8 [cytoplasm] => Leukotriene C4 [extracellular]
   Genes: Slc22a28
   MetaNetX MNXR106233

2242. Organic anion transporter 5 Utilized transport
   Leukotriene C4 [extracellular] + 4.39068 prot_Q8VDE6 [cytoplasm] => Leukotriene C4 [cytoplasm]
   Genes: Slc22a26
   MetaNetX MNXR106233

2243. Organic anion transporter 5 Utilized transport
   Leukotriene C4 [extracellular] + 0.458601 prot_A0JNU1 [cytoplasm] => Leukotriene C4 [cytoplasm]
   Genes: Slc22a29
   MetaNetX MNXR106233

2244. Organic anion transporter 5 Utilized transport
   Leukotriene C4 [extracellular] + 0.871631 prot_Q810T7 [cytoplasm] => Leukotriene C4 [cytoplasm]
   Genes: Slc22a30
   MetaNetX MNXR106233

2245. Organic anion transporter 5 Utilized transport
   Leukotriene C4 [extracellular] + 0.388473 prot_Q8BWE8 [cytoplasm] => Leukotriene C4 [cytoplasm]
   Genes: Slc22a28
   MetaNetX MNXR106233

2246. Resistance-Nodulation-Cell Division (RND) TCDB:2.A.60.1.5
   Glutathionyl-Leuc4 [cytoplasm] + Bicarbonate [cytoplasm] + Leukotriene D4 [extracellular] + 0.0101633 prot_Q8BZU3 [cytoplasm] => Glutathionyl-Leuc4 [extracellular] + Bicarbonate [extracellular] + Leukotriene D4 [cytoplasm]
   Genes: Slco2b1
   MetaNetX MNXR106130

2247. Leukotriene D4 transport (reversible)
   Leukotriene D4 [cytoplasm] => Leukotriene D4 [extracellular]
   MetaNetX MNXR101047

2248. Leukotriene D4 transport
   Leukotriene D4 [extracellular] => Leukotriene D4 [cytoplasm]
   MetaNetX MNXR101047

2249. Resistance-Nodulation-Cell Division (RND) TCDB:2.A.60.1.5
   1-(S-Glutathionyl)-2,4-Dinitrobenzene [cytoplasm] + Bicarbonate [cytoplasm] + Leukotriene D4 [extracellular] + 0.0090418 prot_Q8BZU3 [cytoplasm] => 1-(S-Glutathionyl)-2,4-Dinitrobenzene [extracellular] + Bicarbonate [extracellular] + Leukotriene D4 [cytoplasm]
   Genes: Slco2b1
   MetaNetX MNXR106131

2250. Resistance-Nodulation-Cell Division (RND) TCDB:2.A.60.1.5
   S-Glutathionyl-Ethacrynic-Acid [cytoplasm] + Bicarbonate [cytoplasm] + Leukotriene D4 [extracellular] + 0.0101633 prot_Q8BZU3 [cytoplasm] => S-Glutathionyl-Ethacrynic-Acid [extracellular] + Bicarbonate [extracellular] + Leukotriene D4 [cytoplasm]
   Genes: Slco2b1
   MetaNetX MNXR106132

2251. Leukotriene A4 transmembrane (homo sapiens) transport (reversible)
   Leukotriene A4 [cytoplasm] + 0.796366 prot_Q76M72 [cytoplasm] => Leukotriene A4 [extracellular]
   Genes: Slc22a27
   MetaNetX MNXR101044

2252. Leukotriene A4 transmembrane (homo sapiens) transport
   Leukotriene A4 [extracellular] + 0.796366 prot_Q76M72 [cytoplasm] => Leukotriene A4 [cytoplasm]
   Genes: Slc22a27
   MetaNetX MNXR101044

2253. Leukotriene A4 transmembrane (homo sapiens) transport (reversible)
   Leukotriene A4 [cytoplasm] + 1.81509 prot_Q8VCA0 [cytoplasm] => Leukotriene A4 [extracellular]
   Genes: Slc22a19
   MetaNetX MNXR101044

2254. Leukotriene A4 transmembrane (homo sapiens) transport
   Leukotriene A4 [extracellular] + 1.81509 prot_Q8VCA0 [cytoplasm] => Leukotriene A4 [cytoplasm]
   Genes: Slc22a19
   MetaNetX MNXR101044

2255. Leukotriene A4 transmembrane (homo sapiens) transport (reversible)
   Leukotriene A4 [cytoplasm] + 5.90572 prot_Q8VDE6 [cytoplasm] => Leukotriene A4 [extracellular]
   Genes: Slc22a26
   MetaNetX MNXR101044

2256. Leukotriene A4 transmembrane (homo sapiens) transport
   Leukotriene A4 [extracellular] + 5.90572 prot_Q8VDE6 [cytoplasm] => Leukotriene A4 [cytoplasm]
   Genes: Slc22a26
   MetaNetX MNXR101044

2257. Leukotriene A4 transmembrane (homo sapiens) transport (reversible)
   Leukotriene A4 [cytoplasm] + 0.327462 prot_A0JNU1 [cytoplasm] => Leukotriene A4 [extracellular]
   Genes: Slc22a29
   MetaNetX MNXR101044

2258. Leukotriene A4 transmembrane (homo sapiens) transport
   Leukotriene A4 [extracellular] + 0.327462 prot_A0JNU1 [cytoplasm] => Leukotriene A4 [cytoplasm]
   Genes: Slc22a29
   MetaNetX MNXR101044

2259. Leukotriene A4 transmembrane (homo sapiens) transport (reversible)
   Leukotriene A4 [cytoplasm] + 0.640935 prot_Q810T7 [cytoplasm] => Leukotriene A4 [extracellular]
   Genes: Slc22a30
   MetaNetX MNXR101044

2260. Leukotriene A4 transmembrane (homo sapiens) transport
   Leukotriene A4 [extracellular] + 0.640935 prot_Q810T7 [cytoplasm] => Leukotriene A4 [cytoplasm]
   Genes: Slc22a30
   MetaNetX MNXR101044

2261. Leukotriene A4 transmembrane (homo sapiens) transport (reversible)
   Leukotriene A4 [cytoplasm] + 0.279184 prot_Q8BWE8 [cytoplasm] => Leukotriene A4 [extracellular]
   Genes: Slc22a28
   MetaNetX MNXR101044

2262. Leukotriene A4 transmembrane (homo sapiens) transport
   Leukotriene A4 [extracellular] + 0.279184 prot_Q8BWE8 [cytoplasm] => Leukotriene A4 [cytoplasm]
   Genes: Slc22a28
   MetaNetX MNXR101044

2263. Resistance-Nodulation-Cell Division (RND) TCDB:2.A.60.1.5
   Glutathionyl-Leuc4 [cytoplasm] + Bicarbonate [cytoplasm] + Leukotriene A4 [extracellular] + 0.00758937 prot_Q8BZU3 [cytoplasm] => Glutathionyl-Leuc4 [extracellular] + Bicarbonate [extracellular] + Leukotriene A4 [cytoplasm]
   Genes: Slco2b1
   MetaNetX MNXR106139

2264. Resistance-Nodulation-Cell Division (RND) TCDB:2.A.60.1.5
   1-(S-Glutathionyl)-2,4-Dinitrobenzene [cytoplasm] + Bicarbonate [cytoplasm] + Leukotriene A4 [extracellular] + 0.00758937 prot_Q8BZU3 [cytoplasm] => 1-(S-Glutathionyl)-2,4-Dinitrobenzene [extracellular] + Bicarbonate [extracellular] + Leukotriene A4 [cytoplasm]
   Genes: Slco2b1
   MetaNetX MNXR106140

2265. Resistance-Nodulation-Cell Division (RND) TCDB:2.A.60.1.5
   S-Glutathionyl-Ethacrynic-Acid [cytoplasm] + Bicarbonate [cytoplasm] + Leukotriene A4 [extracellular] + 0.00758937 prot_Q8BZU3 [cytoplasm] => S-Glutathionyl-Ethacrynic-Acid [extracellular] + Bicarbonate [extracellular] + Leukotriene A4 [cytoplasm]
   Genes: Slco2b1
   MetaNetX MNXR106141

2266. Transport of W-Hydroxyl Arachidonic Acid, Active Transport
   Adenosine Triphosphate [cytoplasm] + Water [cytoplasm] + W-Hydroxyl Arachidonic Acid [cytoplasm] => Adenosine Diphosphate [cytoplasm] + Proton [cytoplasm] + Orthophosphate [cytoplasm] + W-Hydroxyl Arachidonic Acid [extracellular]

2267. Resistance-Nodulation-Cell Division (RND) TCDB:2.A.60.1.5
   Glutathionyl-Leuc4 [cytoplasm] + Bicarbonate [cytoplasm] + 0.0292857 prot_Q8BZU3 [cytoplasm] + W-Hydroxyl Arachidonic Acid [extracellular] => Glutathionyl-Leuc4 [extracellular] + Bicarbonate [extracellular] + W-Hydroxyl Arachidonic Acid [cytoplasm]
   Genes: Slco2b1
   MetaNetX MNXR106133

2268. Organic anion transporter 5 Utilized transport (reversible)
   1.85338 prot_Q76M72 [cytoplasm] + W-Hydroxyl Arachidonic Acid [cytoplasm] => W-Hydroxyl Arachidonic Acid [extracellular]
   Genes: Slc22a27
   MetaNetX MNXR106235

2269. Resistance-Nodulation-Cell Division (RND) TCDB:2.A.60.1.5
   1-(S-Glutathionyl)-2,4-Dinitrobenzene [cytoplasm] + Bicarbonate [cytoplasm] + 0.0090418 prot_Q8BZU3 [cytoplasm] + W-Hydroxyl Arachidonic Acid [extracellular] => 1-(S-Glutathionyl)-2,4-Dinitrobenzene [extracellular] + Bicarbonate [extracellular] + W-Hydroxyl Arachidonic Acid [cytoplasm]
   Genes: Slco2b1
   MetaNetX MNXR106134

2270. Organic anion transporter 5 Utilized transport (reversible)
   1.8181 prot_Q8VCA0 [cytoplasm] + W-Hydroxyl Arachidonic Acid [cytoplasm] => W-Hydroxyl Arachidonic Acid [extracellular]
   Genes: Slc22a19
   MetaNetX MNXR106235

2271. Resistance-Nodulation-Cell Division (RND) TCDB:2.A.60.1.5
   S-Glutathionyl-Ethacrynic-Acid [cytoplasm] + Bicarbonate [cytoplasm] + 0.0292857 prot_Q8BZU3 [cytoplasm] + W-Hydroxyl Arachidonic Acid [extracellular] => S-Glutathionyl-Ethacrynic-Acid [extracellular] + Bicarbonate [extracellular] + W-Hydroxyl Arachidonic Acid [cytoplasm]
   Genes: Slco2b1
   MetaNetX MNXR106135

2272. Organic anion transporter 5 Utilized transport (reversible)
   1.82377 prot_Q8VDE6 [cytoplasm] + W-Hydroxyl Arachidonic Acid [cytoplasm] => W-Hydroxyl Arachidonic Acid [extracellular]
   Genes: Slc22a26
   MetaNetX MNXR106235

2273. Organic anion transporter 5 Utilized transport
   1.85338 prot_Q76M72 [cytoplasm] + W-Hydroxyl Arachidonic Acid [extracellular] => W-Hydroxyl Arachidonic Acid [cytoplasm]
   Genes: Slc22a27
   MetaNetX MNXR106235

2274. Organic anion transporter 5 Utilized transport (reversible)
   1.52646 prot_A0JNU1 [cytoplasm] + W-Hydroxyl Arachidonic Acid [cytoplasm] => W-Hydroxyl Arachidonic Acid [extracellular]
   Genes: Slc22a29
   MetaNetX MNXR106235

2275. Organic anion transporter 5 Utilized transport
   1.8181 prot_Q8VCA0 [cytoplasm] + W-Hydroxyl Arachidonic Acid [extracellular] => W-Hydroxyl Arachidonic Acid [cytoplasm]
   Genes: Slc22a19
   MetaNetX MNXR106235

2276. Organic anion transporter 5 Utilized transport (reversible)
   1.62997 prot_Q810T7 [cytoplasm] + W-Hydroxyl Arachidonic Acid [cytoplasm] => W-Hydroxyl Arachidonic Acid [extracellular]
   Genes: Slc22a30
   MetaNetX MNXR106235

2277. Organic anion transporter 5 Utilized transport
   1.82377 prot_Q8VDE6 [cytoplasm] + W-Hydroxyl Arachidonic Acid [extracellular] => W-Hydroxyl Arachidonic Acid [cytoplasm]
   Genes: Slc22a26
   MetaNetX MNXR106235

2278. Organic anion transporter 5 Utilized transport (reversible)
   1.85433 prot_Q8BWE8 [cytoplasm] + W-Hydroxyl Arachidonic Acid [cytoplasm] => W-Hydroxyl Arachidonic Acid [extracellular]
   Genes: Slc22a28
   MetaNetX MNXR106235

2279. Organic anion transporter 5 Utilized transport
   1.52646 prot_A0JNU1 [cytoplasm] + W-Hydroxyl Arachidonic Acid [extracellular] => W-Hydroxyl Arachidonic Acid [cytoplasm]
   Genes: Slc22a29
   MetaNetX MNXR106235

2280. Organic anion transporter 5 Utilized transport
   1.62997 prot_Q810T7 [cytoplasm] + W-Hydroxyl Arachidonic Acid [extracellular] => W-Hydroxyl Arachidonic Acid [cytoplasm]
   Genes: Slc22a30
   MetaNetX MNXR106235

2281. Organic anion transporter 5 Utilized transport
   1.85433 prot_Q8BWE8 [cytoplasm] + W-Hydroxyl Arachidonic Acid [extracellular] => W-Hydroxyl Arachidonic Acid [cytoplasm]
   Genes: Slc22a28
   MetaNetX MNXR106235

2282. Transport of Prostaglandin J2, Lactate Antiport (reversible)
   Prostaglandin J2 [extracellular] + (S)-Lactate [cytoplasm] => Prostaglandin J2 [cytoplasm] + (S)-Lactate [extracellular]

2283. Transport of Prostaglandin J2, Lactate Antiport
   Prostaglandin J2 [cytoplasm] + (S)-Lactate [extracellular] => Prostaglandin J2 [extracellular] + (S)-Lactate [cytoplasm]

2284. Transport of Prostaglandin J2, Diffusion (reversible)
   Prostaglandin J2 [extracellular] => Prostaglandin J2 [cytoplasm]

2285. Transport of Prostaglandin J2, Diffusion
   Prostaglandin J2 [cytoplasm] => Prostaglandin J2 [extracellular]

2286. Transport of 6-Oxo-Prostaglandin F1Alpha, Lactate Antiport (reversible)
   6-Oxo-Prostaglandin F1Alpha [extracellular] + (S)-Lactate [cytoplasm] => 6-Oxo-Prostaglandin F1Alpha [cytoplasm] + (S)-Lactate [extracellular]

2287. Transport of 6-Oxo-Prostaglandin F1Alpha, Lactate Antiport
   6-Oxo-Prostaglandin F1Alpha [cytoplasm] + (S)-Lactate [extracellular] => 6-Oxo-Prostaglandin F1Alpha [extracellular] + (S)-Lactate [cytoplasm]

2288. Transport of 15-Deoxy-Pgd2, Antiport with Lactate (reversible)
   15-Deoxy-Pgd2 [extracellular] + (S)-Lactate [cytoplasm] => 15-Deoxy-Pgd2 [cytoplasm] + (S)-Lactate [extracellular]

2289. Transport of 15-Deoxy-Pgd2, Antiport with Lactate
   15-Deoxy-Pgd2 [cytoplasm] + (S)-Lactate [extracellular] => 15-Deoxy-Pgd2 [extracellular] + (S)-Lactate [cytoplasm]

2290. HMR 9622
   (S)-Lactate [cytoplasm] + 2.66474 prot_A0A0R4J1I9 [cytoplasm] + Urate [extracellular] => (S)-Lactate [extracellular] + Urate [cytoplasm]
   Genes: Slc22a12

2291. L lactate reversible transport via proton symport
   Proton [extracellular] + (S)-Lactate [extracellular] + 14.0705 prot_O70451 [cytoplasm] => Proton [cytoplasm] + (S)-Lactate [cytoplasm]
   Genes: Slc16a7
   Rhea 29415, 29416; MetaNetX MNXR101277

2292. L lactate reversible transport via proton symport (reversible)
   Proton [cytoplasm] + (S)-Lactate [cytoplasm] + 14.0705 prot_O70451 [cytoplasm] => Proton [extracellular] + (S)-Lactate [extracellular]
   Genes: Slc16a7
   Rhea 29415, 29416; MetaNetX MNXR101277

2293. L lactate reversible transport via proton symport
   Proton [extracellular] + (S)-Lactate [extracellular] + 6.96959 prot_O35308 [cytoplasm] => Proton [cytoplasm] + (S)-Lactate [cytoplasm]
   Genes: Slc16a8
   Rhea 29415, 29416; MetaNetX MNXR101277

2294. L lactate reversible transport via proton symport (reversible)
   Proton [cytoplasm] + (S)-Lactate [cytoplasm] + 6.96959 prot_O35308 [cytoplasm] => Proton [extracellular] + (S)-Lactate [extracellular]
   Genes: Slc16a8
   Rhea 29415, 29416; MetaNetX MNXR101277

2295. L lactate reversible transport via proton symport
   Proton [extracellular] + (S)-Lactate [extracellular] + 7.94266 prot_P53986 [cytoplasm] => Proton [cytoplasm] + (S)-Lactate [cytoplasm]
   Genes: Slc16a1
   Rhea 29415, 29416; MetaNetX MNXR101277

2296. L lactate reversible transport via proton symport (reversible)
   Proton [cytoplasm] + (S)-Lactate [cytoplasm] + 7.94266 prot_P53986 [cytoplasm] => Proton [extracellular] + (S)-Lactate [extracellular]
   Genes: Slc16a1
   Rhea 29415, 29416; MetaNetX MNXR101277

2297. L lactate reversible transport via proton symport
   Proton [extracellular] + (S)-Lactate [extracellular] + 11.9115 prot_Q3TMA0 [cytoplasm] => Proton [cytoplasm] + (S)-Lactate [cytoplasm]
   Genes: Slc16a3
   Rhea 29415, 29416; MetaNetX MNXR101277

2298. L lactate reversible transport via proton symport (reversible)
   Proton [cytoplasm] + (S)-Lactate [cytoplasm] + 11.9115 prot_Q3TMA0 [cytoplasm] => Proton [extracellular] + (S)-Lactate [extracellular]
   Genes: Slc16a3
   Rhea 29415, 29416; MetaNetX MNXR101277

2299. L lactate reversible transport via proton symport
   Proton [extracellular] + (S)-Lactate [extracellular] + 62.8954 prot_J3QP71 [cytoplasm] => Proton [cytoplasm] + (S)-Lactate [cytoplasm]
   Genes: Bsg
   Rhea 29415, 29416; MetaNetX MNXR101277

2300. L lactate reversible transport via proton symport (reversible)
   Proton [cytoplasm] + (S)-Lactate [cytoplasm] + 62.8954 prot_J3QP71 [cytoplasm] => Proton [extracellular] + (S)-Lactate [extracellular]
   Genes: Bsg
   Rhea 29415, 29416; MetaNetX MNXR101277

2301. L-lactate reversible transport via sodium symport
   (S)-Lactate [extracellular] + Sodium [extracellular] + 1.99784 prot_Q8BYF6 [cytoplasm] => (S)-Lactate [cytoplasm] + Sodium [cytoplasm]
   Genes: Slc5a8
   MetaNetX MNXR101279

2302. L-lactate reversible transport via sodium symport (reversible)
   (S)-Lactate [cytoplasm] + Sodium [cytoplasm] + 1.99784 prot_Q8BYF6 [cytoplasm] => (S)-Lactate [extracellular] + Sodium [extracellular]
   Genes: Slc5a8
   MetaNetX MNXR101279

2303. Major Facilitator(MFS) TCDB:2.A.1.13.1 (reversible)
   (S)-Lactate [extracellular] + 0.691672 prot_P53986 [cytoplasm] + Pyruvate [cytoplasm] => (S)-Lactate [cytoplasm] + Pyruvate [extracellular]
   Genes: Slc16a1
   MetaNetX MNXR105999

2304. Major Facilitator(MFS) TCDB:2.A.1.13.1
   (S)-Lactate [cytoplasm] + 0.691672 prot_P53986 [cytoplasm] + Pyruvate [extracellular] => (S)-Lactate [extracellular] + Pyruvate [cytoplasm]
   Genes: Slc16a1
   MetaNetX MNXR105999

2305. Major Facilitator(MFS) TCDB:2.A.1.13.1
   Butyrate [cytoplasm] + (S)-Lactate [extracellular] + 3.05559 prot_P53986 [cytoplasm] => Butyrate [extracellular] + (S)-Lactate [cytoplasm]
   Genes: Slc16a1
   MetaNetX MNXR106029

2306. Major Facilitator(MFS) TCDB:2.A.1.13.1 (reversible)
   Butyrate [extracellular] + Propionate [cytoplasm] + 3.05559 prot_P53986 [cytoplasm] => Butyrate [cytoplasm] + Propionate [extracellular]
   Genes: Slc16a1
   MetaNetX MNXR106024

2307. Major Facilitator(MFS) TCDB:2.A.1.13.1
   Butyrate [cytoplasm] + Formate [extracellular] + 3.05559 prot_P53986 [cytoplasm] => Butyrate [extracellular] + Formate [cytoplasm]
   Genes: Slc16a1
   MetaNetX MNXR106020

2308. Major Facilitator(MFS) TCDB:2.A.1.13.1 (reversible)
   Butyrate [extracellular] + (S)-Lactate [cytoplasm] + 3.05559 prot_P53986 [cytoplasm] => Butyrate [cytoplasm] + (S)-Lactate [extracellular]
   Genes: Slc16a1
   MetaNetX MNXR106029

2309. Major Facilitator(MFS) TCDB:2.A.1.13.1
   Butyrate [cytoplasm] + Propionate [extracellular] + 3.05559 prot_P53986 [cytoplasm] => Butyrate [extracellular] + Propionate [cytoplasm]
   Genes: Slc16a1
   MetaNetX MNXR106024

2310. Major Facilitator(MFS) TCDB:2.A.1.13.1
   Butyrate [extracellular] + 3.05559 prot_P53986 [cytoplasm] + All-Trans-Retinoate [cytoplasm] => Butyrate [cytoplasm] + All-Trans-Retinoate [extracellular]
   Genes: Slc16a1
   MetaNetX MNXR106032

2311. Major Facilitator(MFS) TCDB:2.A.1.13.1 (reversible)
   Butyrate [cytoplasm] + 3.05559 prot_P53986 [cytoplasm] + All-Trans-Retinoate [extracellular] => Butyrate [extracellular] + All-Trans-Retinoate [cytoplasm]
   Genes: Slc16a1
   MetaNetX MNXR106032

2312. Major Facilitator(MFS) TCDB:2.A.1.13.1
   Formate [extracellular] + 7.70084 prot_P53986 [cytoplasm] + All-Trans-Retinoate [cytoplasm] => Formate [cytoplasm] + All-Trans-Retinoate [extracellular]
   Genes: Slc16a1
   MetaNetX MNXR106021

2313. Major Facilitator(MFS) TCDB:2.A.1.13.1 (reversible)
   Formate [cytoplasm] + 7.70084 prot_P53986 [cytoplasm] + All-Trans-Retinoate [extracellular] => Formate [extracellular] + All-Trans-Retinoate [cytoplasm]
   Genes: Slc16a1
   MetaNetX MNXR106021

2314. Major Facilitator(MFS) TCDB:2.A.1.13.1
   Propionate [extracellular] + 5.05013 prot_P53986 [cytoplasm] + All-Trans-Retinoate [cytoplasm] => Propionate [cytoplasm] + All-Trans-Retinoate [extracellular]
   Genes: Slc16a1
   MetaNetX MNXR106025

2315. Major Facilitator(MFS) TCDB:2.A.1.13.1 (reversible)
   Propionate [cytoplasm] + 5.05013 prot_P53986 [cytoplasm] + All-Trans-Retinoate [extracellular] => Propionate [extracellular] + All-Trans-Retinoate [cytoplasm]
   Genes: Slc16a1
   MetaNetX MNXR106025

2316. Major Facilitator(MFS) TCDB:2.A.1.13.1
   (S)-Lactate [cytoplasm] + Propionate [extracellular] + 5.05013 prot_P53986 [cytoplasm] => (S)-Lactate [extracellular] + Propionate [cytoplasm]
   Genes: Slc16a1
   MetaNetX MNXR106023

2317. Major Facilitator(MFS) TCDB:2.A.1.13.1
   (S)-Lactate [extracellular] + 7.94266 prot_P53986 [cytoplasm] + All-Trans-Retinoate [cytoplasm] => (S)-Lactate [cytoplasm] + All-Trans-Retinoate [extracellular]
   Genes: Slc16a1
   MetaNetX MNXR106030

2318. Major Facilitator(MFS) TCDB:2.A.1.13.1 (reversible)
   (S)-Lactate [cytoplasm] + 7.94266 prot_P53986 [cytoplasm] + All-Trans-Retinoate [extracellular] => (S)-Lactate [extracellular] + All-Trans-Retinoate [cytoplasm]
   Genes: Slc16a1
   MetaNetX MNXR106030

2319. Urate export from cytosol
   Urate [cytoplasm] => Urate [extracellular]
   MetaNetX MNXR105145

2320. ATP-binding Cassette (ABC) TCDB:3.A.1.208.7
   Adenosine Triphosphate [cytoplasm] + Water [cytoplasm] + 50.3258 prot_E9Q236 [cytoplasm] + Urate [cytoplasm] => Adenosine Diphosphate [cytoplasm] + Proton [cytoplasm] + Orthophosphate [cytoplasm] + Urate [extracellular]
   Genes: Abcc4
   MetaNetX MNXR105504

2321. Transport of 6-Oxo-Prostaglandin F1Alpha, Intracellular (reversible)
   6-Oxo-Prostaglandin F1Alpha [cytoplasm] => 6-Oxo-Prostaglandin F1Alpha [endoplasmic_reticulum]

2322. Transport of 6-Oxo-Prostaglandin F1Alpha, Intracellular
   6-Oxo-Prostaglandin F1Alpha [endoplasmic_reticulum] => 6-Oxo-Prostaglandin F1Alpha [cytoplasm]

2323. Secretion of Noradrenaline  via Secretory Vesicle (ATP Driven)
   Adenosine Triphosphate [cytoplasm] + Water [cytoplasm] + Norepinephrine [cytoplasm] + 111.138 prot_Q8BKW3 [cytoplasm] => Adenosine Diphosphate [cytoplasm] + Proton [cytoplasm] + Norepinephrine [extracellular] + Orthophosphate [cytoplasm]
   Genes: Slc18a1

2324. HMR 9615
   Sodium [extracellular] + Norepinephrine [extracellular] + 30.8838 prot_O55192 [cytoplasm] => Sodium [cytoplasm] + Norepinephrine [cytoplasm]
   Genes: Slc6a2

2325. Secretion of Noradrenaline  via Secretory Vesicle (ATP Driven)
   Adenosine Triphosphate [cytoplasm] + Water [cytoplasm] + Norepinephrine [cytoplasm] + 349.327 prot_Q66L40 [cytoplasm] => Adenosine Diphosphate [cytoplasm] + Proton [cytoplasm] + Norepinephrine [extracellular] + Orthophosphate [cytoplasm]
   Genes: Slc18a2

2326. HMR 9615
   Sodium [extracellular] + Norepinephrine [extracellular] + 47.7932 prot_Q61327 [cytoplasm] => Sodium [cytoplasm] + Norepinephrine [cytoplasm]
   Genes: Slc6a3

2327. NRPPHRt4 LPAREN 2 RPAREN r (reversible)
   2 Sodium [cytoplasm] + Norepinephrine [cytoplasm] + 30.8838 prot_O55192 [cytoplasm] => 2 Sodium [extracellular] + Norepinephrine [extracellular]
   Genes: Slc6a2
   MetaNetX MNXR102018

2328. NRPPHRt4 LPAREN 2 RPAREN r
   2 Sodium [extracellular] + Norepinephrine [extracellular] + 30.8838 prot_O55192 [cytoplasm] => 2 Sodium [cytoplasm] + Norepinephrine [cytoplasm]
   Genes: Slc6a2
   MetaNetX MNXR102018

2329. NRPPHRt4 LPAREN 2 RPAREN r (reversible)
   2 Sodium [cytoplasm] + Norepinephrine [cytoplasm] + 47.7932 prot_Q61327 [cytoplasm] => 2 Sodium [extracellular] + Norepinephrine [extracellular]
   Genes: Slc6a3
   MetaNetX MNXR102018

2330. NRPPHRt4 LPAREN 2 RPAREN r
   2 Sodium [extracellular] + Norepinephrine [extracellular] + 47.7932 prot_Q61327 [cytoplasm] => 2 Sodium [cytoplasm] + Norepinephrine [cytoplasm]
   Genes: Slc6a3
   MetaNetX MNXR102018

2331. Norepinephrine uniport (reversible)
   Norepinephrine [cytoplasm] + 97.4172 prot_A0A3B2W7B3 [cytoplasm] => Norepinephrine [extracellular]
   Genes: Slc22a3
   MetaNetX MNXR102019

2332. Norepinephrine uniport
   Norepinephrine [extracellular] + 97.4172 prot_A0A3B2W7B3 [cytoplasm] => Norepinephrine [cytoplasm]
   Genes: Slc22a3
   MetaNetX MNXR102019

2333. Norepinephrine uniport (reversible)
   Norepinephrine [cytoplasm] + 15.5813 prot_O70577 [cytoplasm] => Norepinephrine [extracellular]
   Genes: Slc22a2
   MetaNetX MNXR102019

2334. Norepinephrine uniport
   Norepinephrine [extracellular] + 15.5813 prot_O70577 [cytoplasm] => Norepinephrine [cytoplasm]
   Genes: Slc22a2
   MetaNetX MNXR102019

2335. Norepinephrine uniport (reversible)
   Norepinephrine [cytoplasm] + 66.1351 prot_A0A3B2WB35 [cytoplasm] => Norepinephrine [extracellular]
   Genes: Slc22a1
   MetaNetX MNXR102019

2336. Norepinephrine uniport
   Norepinephrine [extracellular] + 66.1351 prot_A0A3B2WB35 [cytoplasm] => Norepinephrine [cytoplasm]
   Genes: Slc22a1
   MetaNetX MNXR102019

2337. Histamine Secretion via Secretory Vesicle (ATP Driven)
   Adenosine Triphosphate [cytoplasm] + Water [cytoplasm] + Histamine [cytoplasm] + 91.9945 prot_Q8BKW3 [cytoplasm] => Adenosine Diphosphate [cytoplasm] + Proton [cytoplasm] + Histamine [extracellular] + Orthophosphate [cytoplasm]
   Genes: Slc18a1

2338. Histamine uniport
   Histamine [extracellular] + 10.7171 prot_A0A3B2W7B3 [cytoplasm] => Histamine [cytoplasm]
   Genes: Slc22a3
   MetaNetX MNXR100641

2339. Histamine Secretion via Secretory Vesicle (ATP Driven)
   Adenosine Triphosphate [cytoplasm] + Water [cytoplasm] + Histamine [cytoplasm] + 11.1821 prot_Q66L40 [cytoplasm] => Adenosine Diphosphate [cytoplasm] + Proton [cytoplasm] + Histamine [extracellular] + Orthophosphate [cytoplasm]
   Genes: Slc18a2

2340. Histamine uniport
   Histamine [extracellular] + 13.7446 prot_O70577 [cytoplasm] => Histamine [cytoplasm]
   Genes: Slc22a2
   MetaNetX MNXR100641

2341. Histamine uniport (reversible)
   Histamine [cytoplasm] + 10.7171 prot_A0A3B2W7B3 [cytoplasm] => Histamine [extracellular]
   Genes: Slc22a3
   MetaNetX MNXR100641

2342. Histamine uniport
   Histamine [extracellular] + 2.14599 prot_Q3USA0 [cytoplasm] => Histamine [cytoplasm]
   Genes: Slc22a5
   MetaNetX MNXR100641

2343. Histamine uniport (reversible)
   Histamine [cytoplasm] + 13.7446 prot_O70577 [cytoplasm] => Histamine [extracellular]
   Genes: Slc22a2
   MetaNetX MNXR100641

2344. S-Adenosyl-L-Methionine:Histamine N-Tele-Methyltransferase, Extracellular
   S-Adenosyl-L-Methionine [extracellular] + Histamine [extracellular] + 0.669391 prot_A2AQK4 [cytoplasm] => S-Adenosyl-L-Homocysteine [extracellular] + Proton [extracellular] + N(Tele)-Methylhistaminium [extracellular]
   Genes: Hnmt

2345. Transport of S-adenosyl-L-homocysteine
   S-Adenosyl-L-Homocysteine [extracellular] => S-Adenosyl-L-Homocysteine [cytoplasm]
   MetaNetX MNXR95626

2346. Transport of S-adenosyl-L-homocysteine (reversible)
   S-Adenosyl-L-Homocysteine [cytoplasm] => S-Adenosyl-L-Homocysteine [extracellular]
   MetaNetX MNXR95626

2347. Facilitated Diffusion Through Uniport Oct1 into Extracellular Space (reversible)
   N(Tele)-Methylhistaminium [extracellular] + 7.6457 prot_A0A3B2W7B3 [cytoplasm] => N(Tele)-Methylhistaminium [cytoplasm]
   Genes: Slc22a3

2348. Facilitated Diffusion Through Uniport Oct1 into Extracellular Space
   N(Tele)-Methylhistaminium [cytoplasm] + 7.6457 prot_A0A3B2W7B3 [cytoplasm] => N(Tele)-Methylhistaminium [extracellular]
   Genes: Slc22a3

2349. Histamine uniport (reversible)
   Histamine [cytoplasm] + 2.14599 prot_Q3USA0 [cytoplasm] => Histamine [extracellular]
   Genes: Slc22a5
   MetaNetX MNXR100641

2350. Leukotriene E4 transport (reversible)
   Leukotriene E4 [cytoplasm] + 1.21794 prot_Q76M72 [cytoplasm] => Leukotriene E4 [extracellular]
   Genes: Slc22a27
   MetaNetX MNXR101048

2351. Leukotriene E4 transport
   Leukotriene E4 [extracellular] + 1.21794 prot_Q76M72 [cytoplasm] => Leukotriene E4 [cytoplasm]
   Genes: Slc22a27
   MetaNetX MNXR101048

2352. Leukotriene E4 transport (reversible)
   Leukotriene E4 [cytoplasm] + 2.98926 prot_Q8VCA0 [cytoplasm] => Leukotriene E4 [extracellular]
   Genes: Slc22a19
   MetaNetX MNXR101048

2353. Leukotriene E4 transport
   Leukotriene E4 [extracellular] + 2.98926 prot_Q8VCA0 [cytoplasm] => Leukotriene E4 [cytoplasm]
   Genes: Slc22a19
   MetaNetX MNXR101048

2354. Leukotriene E4 transport (reversible)
   Leukotriene E4 [cytoplasm] + 7.4511 prot_Q8VDE6 [cytoplasm] => Leukotriene E4 [extracellular]
   Genes: Slc22a26
   MetaNetX MNXR101048

2355. Leukotriene E4 transport
   Leukotriene E4 [extracellular] + 7.4511 prot_Q8VDE6 [cytoplasm] => Leukotriene E4 [cytoplasm]
   Genes: Slc22a26
   MetaNetX MNXR101048

2356. Leukotriene E4 transport (reversible)
   Leukotriene E4 [cytoplasm] + 0.509281 prot_A0JNU1 [cytoplasm] => Leukotriene E4 [extracellular]
   Genes: Slc22a29
   MetaNetX MNXR101048

2357. Leukotriene E4 transport
   Leukotriene E4 [extracellular] + 0.509281 prot_A0JNU1 [cytoplasm] => Leukotriene E4 [cytoplasm]
   Genes: Slc22a29
   MetaNetX MNXR101048

2358. Leukotriene E4 transport (reversible)
   Leukotriene E4 [cytoplasm] + 0.980225 prot_Q810T7 [cytoplasm] => Leukotriene E4 [extracellular]
   Genes: Slc22a30
   MetaNetX MNXR101048

2359. Leukotriene E4 transport
   Leukotriene E4 [extracellular] + 0.980225 prot_Q810T7 [cytoplasm] => Leukotriene E4 [cytoplasm]
   Genes: Slc22a30
   MetaNetX MNXR101048

2360. Leukotriene E4 transport (reversible)
   Leukotriene E4 [cytoplasm] + 0.434197 prot_Q8BWE8 [cytoplasm] => Leukotriene E4 [extracellular]
   Genes: Slc22a28
   MetaNetX MNXR101048

2361. Leukotriene E4 transport
   Leukotriene E4 [extracellular] + 0.434197 prot_Q8BWE8 [cytoplasm] => Leukotriene E4 [cytoplasm]
   Genes: Slc22a28
   MetaNetX MNXR101048

2362. Resistance-Nodulation-Cell Division (RND) TCDB:2.A.60.1.5
   Glutathionyl-Leuc4 [cytoplasm] + Bicarbonate [cytoplasm] + Leukotriene E4 [extracellular] + 0.0120804 prot_Q8BZU3 [cytoplasm] => Glutathionyl-Leuc4 [extracellular] + Bicarbonate [extracellular] + Leukotriene E4 [cytoplasm]
   Genes: Slco2b1
   MetaNetX MNXR106145

2363. Resistance-Nodulation-Cell Division (RND) TCDB:2.A.60.1.5
   1-(S-Glutathionyl)-2,4-Dinitrobenzene [cytoplasm] + Bicarbonate [cytoplasm] + Leukotriene E4 [extracellular] + 0.0090418 prot_Q8BZU3 [cytoplasm] => 1-(S-Glutathionyl)-2,4-Dinitrobenzene [extracellular] + Bicarbonate [extracellular] + Leukotriene E4 [cytoplasm]
   Genes: Slco2b1
   MetaNetX MNXR106146

2364. Resistance-Nodulation-Cell Division (RND) TCDB:2.A.60.1.5
   S-Glutathionyl-Ethacrynic-Acid [cytoplasm] + Bicarbonate [cytoplasm] + Leukotriene E4 [extracellular] + 0.0120804 prot_Q8BZU3 [cytoplasm] => S-Glutathionyl-Ethacrynic-Acid [extracellular] + Bicarbonate [extracellular] + Leukotriene E4 [cytoplasm]
   Genes: Slco2b1
   MetaNetX MNXR106147

2365. Ursocholic acid ABC bile acid transporter
   Adenosine Triphosphate [cytoplasm] + Water [cytoplasm] + 86.4976 prot_Q9CVX4 [cytoplasm] + Ursocholic acid; 3alpha,7beta,12alpha-Trihydroxy-5beta-cholan-24-oic acid; 3alpha,7beta,12alpha-Trihydroxy-5beta-cholanic acid; 7beta-Hydroxyisocholic acid; 7-Epicholic acid [cytoplasm] => Adenosine Diphosphate [cytoplasm] + Proton [cytoplasm] + Orthophosphate [cytoplasm] + Ursocholic acid; 3alpha,7beta,12alpha-Trihydroxy-5beta-cholan-24-oic acid; 3alpha,7beta,12alpha-Trihydroxy-5beta-cholanic acid; 7beta-Hydroxyisocholic acid; 7-Epicholic acid [extracellular]
   Genes: Abcc3

2366. Ursocholic acid transport via sodium cotransport
   2 Sodium [extracellular] + 1.0421 prot_A0A8V5KH54 [cytoplasm] + Ursocholic acid; 3alpha,7beta,12alpha-Trihydroxy-5beta-cholan-24-oic acid; 3alpha,7beta,12alpha-Trihydroxy-5beta-cholanic acid; 7beta-Hydroxyisocholic acid; 7-Epicholic acid [extracellular] => 2 Sodium [cytoplasm] + Ursocholic acid; 3alpha,7beta,12alpha-Trihydroxy-5beta-cholan-24-oic acid; 3alpha,7beta,12alpha-Trihydroxy-5beta-cholanic acid; 7beta-Hydroxyisocholic acid; 7-Epicholic acid [cytoplasm]
   Genes: Slc10a1

2367. Ursocholic acid ABC bile acid transporter
   Adenosine Triphosphate [cytoplasm] + Water [cytoplasm] + 33.9895 prot_Q9JL39 [cytoplasm] + Ursocholic acid; 3alpha,7beta,12alpha-Trihydroxy-5beta-cholan-24-oic acid; 3alpha,7beta,12alpha-Trihydroxy-5beta-cholanic acid; 7beta-Hydroxyisocholic acid; 7-Epicholic acid [cytoplasm] => Adenosine Diphosphate [cytoplasm] + Proton [cytoplasm] + Orthophosphate [cytoplasm] + Ursocholic acid; 3alpha,7beta,12alpha-Trihydroxy-5beta-cholan-24-oic acid; 3alpha,7beta,12alpha-Trihydroxy-5beta-cholanic acid; 7beta-Hydroxyisocholic acid; 7-Epicholic acid [extracellular]
   Genes: Abcb11

2368. Ursocholic acid transport via sodium cotransport
   2 Sodium [extracellular] + 1.13912 prot_P70172 [cytoplasm] + Ursocholic acid; 3alpha,7beta,12alpha-Trihydroxy-5beta-cholan-24-oic acid; 3alpha,7beta,12alpha-Trihydroxy-5beta-cholanic acid; 7beta-Hydroxyisocholic acid; 7-Epicholic acid [extracellular] => 2 Sodium [cytoplasm] + Ursocholic acid; 3alpha,7beta,12alpha-Trihydroxy-5beta-cholan-24-oic acid; 3alpha,7beta,12alpha-Trihydroxy-5beta-cholanic acid; 7beta-Hydroxyisocholic acid; 7-Epicholic acid [cytoplasm]
   Genes: Slc10a2